SRR9206512.asm1 (Gibbons-Lab/2021_microbiome_course_data): Xylan Metabolism
Organism: an organism or community that the file does not name
5 reactions and 4 genes.
The model file names no subsystems; reactions are grouped by the subsystem or pathway that their identifiers have in BiGG, VMH, KEGG or MetaCyc, so a group may be only a fragment of its pathway.

1. Alpha-glucuronidase, de-branching xylan
   H2O + Xylan (4 backbone units, 1 glcur side chain) <=> D-Glucuronate + Xylotetraose  (cytosol)
   Genes: k141_92_148
   MetaNetX MNXR100232

2. Exo-xylosidase
   3 H2O + Xylotetraose <=> 4 D-Xylose  (cytosol)
   Genes: k141_143_33 or k141_194_122
   MetaNetX MNXR105258

3. Exo-xylosidase
   2 H2O + Xylotriose <=> 3 D-Xylose  (cytosol)
   Genes: k141_143_33 or k141_194_122
   MetaNetX MNXR105259

4. Exo-xylosidase
   H2O + Xylobiose <=> 2 D-Xylose  (cytosol)
   Genes: k141_143_33 or k141_194_122
   MetaNetX MNXR105260

5. Xylanase (endo-acting) (extracellular)
   H2O + Xylan (8 backbone units, 2 glcur side chain) => 2 Xylan (4 backbone units, 1 glcur side chain)  (extracellular space)
   Genes: k141_92_146
   MetaNetX MNXR105269